One subsystem of AUG25_reduced_model_CF_ZeLa_P6_Bio17 (LewisLabUCSD/iCHO3K), a genome-scale metabolic model of an organism or community that the file does not name: 11 reactions and 30 genes.

reaction | equation | compartment | EC | gene rule | PMID
Phenylacetaldehyde:NAD+ oxidoreductase Phenylalanine metabolism / Styrene degradation EC:1.2.1.5 EC:1.2.1.39 | h2o + NAD+ + phenylacetaldehyde <-> 2 H+ + NADH + phenylacetic acid | cytosol | - | Aldh1a3 or LOC100755596 or LOC100761706 or LOC100768654 or LOC100757658 or LOC100757371 or LOC100768367 or Aldh7a1 or Aldh9a1 or Aldh3b2 or Aldh1a2 or LOC100756470 or Aldh8a1 | -
aldehyde dehydrogenase (phenylacetaldehyde, NADP) | h2o + NADP+ + phenylacetaldehyde -> 2 H+ + NADPH + phenylacetic acid | cytosol | 1.2.1.19, 1.2.1.5 | Aldh1a3 or LOC100755596 or LOC100757658 or LOC100757371 or Aldh3b2 or LOC100756470 | -
L-Metanephrine:Oxygen Oxidoreductase (Deaminating) (Flavin-Containing) | h2o + o2 + metanephrine -> hydrogen peroxide + 3-methoxy-4-hydroxyphenylglycolaldehyde + methylamine | cytosol | - | Maob or LOC100760815 | -
Catechol O-Methyltransferase | s-adenosyl-l-methionine + 3,4-dihydroxymandelate <-> H+ + s-adenosyl-l-homocysteine + 3-methoxy-4-hydroxymandelate | cytosol | - | Comt or LOC100751123 | -
Peroxidase | H+ [cytosol] + 2 h2o [cytosol] + H+ [endoplasmic reticulum] + 5,6-Dihydroxyindole [cytosol] <-> hydrogen peroxide [cytosol] + 2 h2o [endoplasmic reticulum] + dopamine o-quinone [cytosol] | several | - | LOC100757792 or Tpo or Prdx6 or Lpo or Epx | -
phenylalanine transaminase | 2-oxoglutarate + l-phenylalanine <-> l-glutamate(1-) + phenylpyruvate | cytosol | 2.6.1.1, 2.6.1.5, 2.6.1.57 | Got1 or Got1l1 | -
Phenylpyruvate:oxygen oxidoreductase (hydroxylating,decarboxylating) | o2 + phenylpyruvate -> co2 + 2-hydroxyphenylacetate | cytosol | 1.13.11.27 | Hpd or Hpdl | -
phenylalanine transaminase (m) | 2-oxoglutarate + l-phenylalanine <-> l-glutamate(1-) + phenylpyruvate | mitochondrion | 2.6.1.1, 2.6.1.5, 2.6.1.57 | Tat or Got2 | -
L-Phenylalanine,tetrahydrobiopterin:oxygen oxidoreductase (4-hydroxylating) | o2 + l-phenylalanine + tetrahydrobiopterin -> l-tyrosine + tetrahydrobiopterin-4a-carbinolamine | cytosol | - | Pah | -
L-Tyrosine:Oxygen Oxidoreductase | hydrogen peroxide + l-tyrosine -> h2o + 3,4-dihydroxy-l-phenylalanine; L-Dopa | cytosol | - | LOC100752294 | -
L-Tyrosine, L-Dopa:Oxygen Oxidoreductase | o2 + l-tyrosine -> h2o + l-dopaquinone | cytosol | - | LOC100752294 | -

Subsystem: PHENYLALANINE METABOLISM